# Cardiolipin Biosynthesis CL(i-15:0/16:0/i-20:0/25:0) (SMP0236119, PW237864)

Organism: Homo sapiens
Category: Metabolite Pathway / Metabolic

## Description
Cardiolipin (CL) is an important component of the inner mitochondrial membrane where it constitutes about 20% of the total lipid composition. It is essential for the optimal function of numerous enzymes that are involved in mitochondrial energy metabolism (Wikipedia). Cardiolipin biosynthesis occurs mainly in the mitochondria, but there also exists an alternative synthesis route for CDP-diacylglycerol that takes place in the endoplasmic reticulum. This second route may supplement this pathway. All membrane-localized enzymes are coloured dark green in the image. First, dihydroxyacetone phosphate (or glycerone phosphate) from glycolysis is used by the cytosolic enzyme glycerol-3-phosphate dehydrogenase [NAD(+)] to synthesize sn-glycerol 3-phosphate. Second, the mitochondrial outer membrane enzyme glycerol-3-phosphate acyltransferase esterifies an acyl-group to the sn-1 position of sn-glycerol 3-phosphate to form 1-acyl-sn-glycerol 3-phosphate (lysophosphatidic acid or LPA). Third, the enzyme 1-acyl-sn-glycerol-3-phosphate acyltransferase converts LPA into phosphatidic acid (PA or 1,2-diacyl-sn-glycerol 3-phosphate) by esterifying an acyl-group to the sn-2 position of the glycerol backbone. PA is then transferred to the inner mitochondrial membrane to continue cardiolipin synthesis. Fourth, magnesium-dependent phosphatidate cytidylyltransferase catalyzes the conversion of PA into CDP-diacylglycerol. Fifth, CDP-diacylglycerol--glycerol-3-phosphate 3-phosphatidyltransferase synthesizes phosphatidylglycerophosphate (PGP). Sixth, phosphatidylglycerophosphatase and protein-tyrosine phosphatase dephosphorylates PGP to form phosphatidylglycerol (PG). Last, cardiolipin synthase catalyzes the synthesis of cardiolipin by transferring a phosphatidyl group from a second CDP-diacylglycerol to PG. It requires a divalent metal cation cofactor.

## Reactions among these elements
1. Dihydroxyacetone phosphate + NADH => Glycerol 3-phosphate + NAD; catalyst: Glycerol-3-phosphate dehydrogenase [NAD(+)], cytoplasmic (GPD1)
2. Isopentadecanoyl-CoA + Glycerol 3-phosphate => Coenzyme A + LysoPA(i-15:0/0:0); catalyst: Glycerol-3-phosphate acyltransferase

## Proteins
Glycerol-3-phosphate dehydrogenase [NAD(+)], cytoplasmic (GPD1, P21695); 1-Acyl-sn-glycerol-3-phosphate acyltransferase epsilon (AGPAT5, Q9NUQ2); Phosphatidate cytidylyltransferase 2 (CDS2, O95674); CDP-diacylglycerol--glycerol-3-phosphate 3-phosphatidyltransferase, mitochondrial (PGS1, Q32NB8); Phosphatidylglycerophosphatase and protein-tyrosine phosphatase 1 (PTPMT1, Q8WUK0); Cardiolipin synthase (CRLS1, Q9UJA2); Glycerol-3-phosphate acyltransferase

## Genes in the diagram
GPAM

## Metabolites
Coenzyme A; Cytidine monophosphate; Cytidine triphosphate; Dihydroxyacetone phosphate; Glycerol 3-phosphate; Hydrogen Ion; Isopentadecanoyl-CoA; LysoPA(i-15:0/0:0); NAD; NADH; PA(i-15:0/16:0); PG(16:0/16:0); Phosphate; Pyrophosphate; Water

## References
PMID 16678169, PMID 21173190, PMID 22409430, PMID 18238778, PMID 16460752, PMID 24549054, PMID 7772607, PMID 14702039, PMID 17974005